Mus musculus (cnapy-org/metabolic-pathway-maps): CYP Metabolism
Organism: Mus musculus
12 reactions and 10 genes.

1. Fatty acid omega-hydroxylase
   Dodecanoate (n-C12:0) + H+ + NADPH + O2 -> H2O + NADP+ + Whddca c  (cytosol)
   Genes: Cyp4a10

2. Fatty acid omega-hydroxylase
   H+ + NADPH + O2 + Tetradecanoate (n-C14:0) -> H2O + NADP+ + Whttdca c  (cytosol)
   Genes: Cyp4a10

3. Fatty acid omega-hydroxylase, EC 1.14.13.
   H+ + Hexadecanoate (n-C16:0) + NADPH + O2 -> H2O + NADP+ + Whhdca c  (cytosol)
   Genes: Cyp4a10

4. Cytochrome P450 2C18
   Antipyrene c + H+ + NADPH + 0.5 O2 -> Dmantipyrine c + Methanol + NADP+  (cytosol)
   Genes: Cyp2c55

5. Cytochrome P450 2C19
   H+ + NADPH + O2 + Omeprazole c -> 5homeprazole c + H2O + NADP+  (cytosol)
   Genes: Cyp2c54

6. Cytochrome P450 2C8
   H+ + NADPH + O2 + Taxol c -> H2O + Htaxol c + NADP+  (cytosol)
   Genes: Cyp2c66 or Cyp2c66

7. Cytochrome P450 2D6
   Debrisoquine c + H+ + NADPH + O2 -> 4hdebrisoquine c + H2O + NADP+  (cytosol)
   Genes: Cyp2d22

8. Cytochrome P450 2E1
   4nph c + H+ + NADPH + O2 -> 24nph c + H2O + NADP+  (cytosol)
   Genes: Cyp2e1

9. Cytochrome P450 2F1
   H+ + NADPH + Npthl c + O2 -> H2O + NADP+ + Onpthl c  (cytosol)
   Genes: Cyp2f2

10. Cytochrome P450 3A4
   H+ + NADPH + Nifedipine c + O2 -> H2O + Hnifedipine c + NADP+  (cytosol)
   Genes: Cyp3a41b

11. Cytochrome P450 3A5
   Aflatoxin c + H+ + NADPH + O2 -> Eaflatoxin c + H2O + NADP+  (cytosol)
   Genes: Cyp3a13

12. Cytochrome p450 4F12/4F2
   Ebastine c + H+ + NADPH + O2 -> Ebastineoh c + H2O + NADP+  (endoplasmic reticulum)
   Genes: Cyp4f14